Transport in an organism or community that the file does not name (part 12 of 103)
Subsystem of pcSecKmarx (edkerk/pcSecYeastSpecies), a genome-scale metabolic model of an organism or community that the file does not name. It holds 21455 reactions and 269 genes.
The model file names no subsystems; reactions are grouped by the subsystem or pathway that their identifiers have in BiGG, VMH, KEGG or MetaCyc, so a group may be only a fragment of its pathway.

reaction | equation | compartment | EC | gene rule | PMID
KLMA_30093_M9_ER demanosylation_s_ERAD3A_sec_Mns1p_complex | 2 H2O[endoplasmic reticulum] + KLMA_30093_M9_misf_G1 [endoplasmic reticulum] → 2 D-mannose [endoplasmic reticulum] + KLMA_30093_M9_misf_G2 [endoplasmic reticulum] | several | - | - | -
KLMA_30093_M9_ERNG_FL_NG_Htm1p_Pdi1P complex ER demanosylation | 2 H2O[endoplasmic reticulum] + KLMA_30093_M9_misf_G2 [endoplasmic reticulum] → 2 D-mannose [endoplasmic reticulum] + KLMA_30093_M9_misf_G3 [endoplasmic reticulum] | several | - | - | -
KLMA 30093 M9 cycle accumulation sec acc kar2p complex | 80 H2O[endoplasmic reticulum] + 80 ATP [endoplasmic reticulum] + KLMA_30093_M9_misf2 [endoplasmic reticulum] → 80 H+[endoplasmic reticulum] + 80 phosphate [endoplasmic reticulum] + 80 ADP [endoplasmic reticulum] + KLMA_30093_M9_misfolding_acc [endoplasmic reticulum] | several | - | - | -
KLMA_30107_GPI_removal of the unsaturated acyl chain at the sn-2 position of diacylglycerol to form lyso-GPI_Per1p | H2O[endoplasmic reticulum] + KLMA_30107_GPI_G2 [endoplasmic reticulum] → oleate [endoplasmic reticulum] + KLMA_30107_GPI_G3 [endoplasmic reticulum] | several | - | - | -
KLMA_30107_GPI_C26 saturated acyl chain is transferred to the sn-2 position_Gup1p | hexacosanoyl-CoA [endoplasmic reticulum] + KLMA_30107_GPI_G3 [endoplasmic reticulum] → H+[endoplasmic reticulum] + coenzyme A[endoplasmic reticulum] + KLMA_30107_GPI_G4 [endoplasmic reticulum] | several | - | - | -
KLMA_30107_GPI_the lipid moiety is further changed to ceramide consisting of PHS with a hydroxy-C26 fatty acid_Cwh43p_Gpi7p_Mcd4p_complex | ceramide-3(C26) [endoplasmic reticulum] + KLMA_30107_GPI_G4 [endoplasmic reticulum] → 1,2-diacyl-sn-glycerol[endoplasmic reticulum] + KLMA_30107_GPI_G5 [endoplasmic reticulum] | several | - | - | -
KLMA_30107_GPI_removes a PEtN on the second mannose_Ted1p | H2O[endoplasmic reticulum] + KLMA_30107_GPI_G5 [endoplasmic reticulum] → O-phosphoethanolamine [endoplasmic reticulum] + KLMA_30107_GPI_G6 [endoplasmic reticulum] | several | - | - | -
KLMA_30107_GPI_G6_OG_M1_M9_ER demanosylation_s_ERAD3A_sec_Mns1p_complex | 2 H2O[endoplasmic reticulum] + KLMA_30107_GPI_G6_OG_M1_M9_misf_G1 [endoplasmic reticulum] → 2 D-mannose [endoplasmic reticulum] + KLMA_30107_GPI_G6_OG_M1_M9_misf_G2 [endoplasmic reticulum] | several | - | - | -
KLMA_30107_GPI_G6_OG_M1_M9_ERNG_FL_NG_Htm1p_Pdi1P complex ER demanosylation | 2 H2O[endoplasmic reticulum] + KLMA_30107_GPI_G6_OG_M1_M9_misf_G2 [endoplasmic reticulum] → 2 D-mannose [endoplasmic reticulum] + KLMA_30107_GPI_G6_OG_M1_M9_misf_G3 [endoplasmic reticulum] | several | - | - | -
KLMA 30107 GPI G6 OG M1 M9 GPImisfoldII | H2O[endoplasmic reticulum] + KLMA_30107_GPI_G6_OG_M1_M9_misf_G3 [endoplasmic reticulum] → 6-O-2-O-alpha-D-mannosyl-(1-2)-{alpha-D-mannosyl-2-O-((2-aminoethyl)phosphoryl)-(1-2)-alpha-D-mannosyl-(1-6)-2-O-((2-aminoethyl)phosphoryl)-alpha-D-mannosyl-(1-4)-alpha-D-glucosaminyl}-O-inositol-P-ceramide C (C26) [endoplasmic reticulum] + KLMA_30107_GPI_G6_OG_M1_M9_misf_G4 [endoplasmic reticulum] | several | - | - | -
KLMA_50637_GPI_GPI transfer using sugar and lipid dispatched from misfolded GPI protein_GPIR_complex | 6-O-2-O-alpha-D-mannosyl-(1-2)-{alpha-D-mannosyl-2-O-((2-aminoethyl)phosphoryl)-(1-2)-alpha-D-mannosyl-(1-6)-2-O-((2-aminoethyl)phosphoryl)-alpha-D-mannosyl-(1-4)-alpha-D-glucosaminyl}-O-inositol-P-ceramide C (C26) [endoplasmic reticulum] + KLMA_50637 [endoplasmic reticulum] → H2O[endoplasmic reticulum] + KLMA_50637_GPI_G6 [endoplasmic reticulum] | several | - | - | -
KLMA_50637_GPI_G6_ERNG_NG_OSTC_complex ER N-glycosylation | 2 Glucose(3)Mannose(9)GlucoseNAc(2)-PP-dolichol [endoplasmic reticulum] + KLMA_50637_GPI_G6 [endoplasmic reticulum] → 2 dolichyl phosphate[endoplasmic reticulum] + KLMA_50637_GPI_G6_G3M9 [endoplasmic reticulum] | several | - | - | -
KLMA_50637_GPI_G6_ERNG_FLI_NG_Cwh41p_complex ER Glycan trimming I | 2 H2O[endoplasmic reticulum] + KLMA_50637_GPI_G6_G3M9 [endoplasmic reticulum] → 2 D-glucose[endoplasmic reticulum] + KLMA_50637_GPI_G6_G2M9 [endoplasmic reticulum] | several | - | - | -
KLMA_50637_GPI_G6_ERNG_FLII_NG_Rot2p_complex ER Glycan trimming II | 2 H2O[endoplasmic reticulum] + KLMA_50637_GPI_G6_G2M9 [endoplasmic reticulum] → 2 D-glucose[endoplasmic reticulum] + KLMA_50637_GPI_G6_G1M9 [endoplasmic reticulum] | several | - | - | -
KLMA_50637_GPI_G6_ERNG_FLIII_NG_Rot2p_complex ER Glycan trimming III | 2 H2O[endoplasmic reticulum] + KLMA_50637_GPI_G6_G1M9 [endoplasmic reticulum] → 2 D-glucose[endoplasmic reticulum] + KLMA_50637_GPI_G6_M9 [endoplasmic reticulum] | several | - | - | -
KLMA_50637_GPI_G6_ERNG_FLIV_NG_Mns1p_complex ER demanosylation I | 2 H2O[endoplasmic reticulum] + KLMA_50637_GPI_G6_M9 [endoplasmic reticulum] → 2 D-mannose [endoplasmic reticulum] + KLMA_50637_GPI_G6_M8 [endoplasmic reticulum] | several | - | - | -
KLMA_50637_GPI_G6_M8_COPII_GPI_ERGL1C_sec_Sec12p_Sar1p_Sec23p_Sec24p_Emp24p_Erp1p_Erp2p_Erv25p_Bos1p_Bet1p_complex Pre budding complex forming for GPI-anchored proteins | H2O[endoplasmic reticulum] + GTP [endoplasmic reticulum] + KLMA_50637_GPI_G6_M8 [endoplasmic reticulum] → H+[endoplasmic reticulum] + GDP [endoplasmic reticulum] + phosphate [endoplasmic reticulum] + KLMA_50637_GPI_G6_M8_GPI_G1_COP [endoplasmic reticulum] | several | - | - | -
KLMA_50637_GPI_G6_M8_COPII_GPI_ERGLB_Sec13p_Sec31p_Sec16p_Sed4p_Sec5p_Sec17p COPII formation | KLMA_50637_GPI_G6_M8_GPI_G1_COP [endoplasmic reticulum] → KLMA 50637 GPI G6 M8 GPI G2 COP [cytoplasm] | several | - | - | -
KLMA_50637_GPI_G6_M8_COPII_GPI_ERGLB_Ypt1p_Uso1p_bug1p_Bet3p_Bet5p_Trs20p_Trs23p_Trs31p_Trs33p COPII fusion | H2O [cytoplasm] + GTP [cytoplasm] + KLMA 50637 GPI G6 M8 GPI G2 COP [cytoplasm] → H+ [cytoplasm] + phosphate [cytoplasm] + GDP [cytoplasm] + KLMA 50637 GPI G6 M8[Golgi] [Golgi] | several | - | - | -
KLMA 50637 GPI G6 M9 ERAD misfold sec Kar2p complex | 14 H2O[endoplasmic reticulum] + 14 ATP [endoplasmic reticulum] + KLMA_50637_GPI_G6_M9 [endoplasmic reticulum] → 14 H+[endoplasmic reticulum] + 14 phosphate [endoplasmic reticulum] + 14 ADP [endoplasmic reticulum] + KLMA_50637_GPI_G6_M9_misf [endoplasmic reticulum] | several | - | - | -
KLMA 30107 GPI G6 OG M1 M9 cycle accumulation sec acc kar2p complex | 130 H2O[endoplasmic reticulum] + 130 ATP [endoplasmic reticulum] + KLMA_30107_GPI_G6_OG_M1_M9_misf2 [endoplasmic reticulum] → 130 H+[endoplasmic reticulum] + 130 phosphate [endoplasmic reticulum] + 130 ADP [endoplasmic reticulum] + KLMA_30107_GPI_G6_OG_M1_M9_misfolding_acc [endoplasmic reticulum] | several | - | - | -
KLMA_30124_GPI_removal of the unsaturated acyl chain at the sn-2 position of diacylglycerol to form lyso-GPI_Per1p | H2O[endoplasmic reticulum] + KLMA_30124_GPI_G2 [endoplasmic reticulum] → oleate [endoplasmic reticulum] + KLMA_30124_GPI_G3 [endoplasmic reticulum] | several | - | - | -
KLMA_30124_GPI_C26 saturated acyl chain is transferred to the sn-2 position_Gup1p | hexacosanoyl-CoA [endoplasmic reticulum] + KLMA_30124_GPI_G3 [endoplasmic reticulum] → H+[endoplasmic reticulum] + coenzyme A[endoplasmic reticulum] + KLMA_30124_GPI_G4 [endoplasmic reticulum] | several | - | - | -
KLMA_30124_GPI_the lipid moiety is further changed to ceramide consisting of PHS with a hydroxy-C26 fatty acid_Cwh43p_Gpi7p_Mcd4p_complex | ceramide-3(C26) [endoplasmic reticulum] + KLMA_30124_GPI_G4 [endoplasmic reticulum] → 1,2-diacyl-sn-glycerol[endoplasmic reticulum] + KLMA_30124_GPI_G5 [endoplasmic reticulum] | several | - | - | -
KLMA_30124_GPI_removes a PEtN on the second mannose_Ted1p | H2O[endoplasmic reticulum] + KLMA_30124_GPI_G5 [endoplasmic reticulum] → O-phosphoethanolamine [endoplasmic reticulum] + KLMA_30124_GPI_G6 [endoplasmic reticulum] | several | - | - | -
KLMA 30124 GPI G6 GPImisfoldII | H2O[endoplasmic reticulum] + KLMA_30124_GPI_G6_misf_G3 [endoplasmic reticulum] → 6-O-2-O-alpha-D-mannosyl-(1-2)-{alpha-D-mannosyl-2-O-((2-aminoethyl)phosphoryl)-(1-2)-alpha-D-mannosyl-(1-6)-2-O-((2-aminoethyl)phosphoryl)-alpha-D-mannosyl-(1-4)-alpha-D-glucosaminyl}-O-inositol-P-ceramide C (C26) [endoplasmic reticulum] + KLMA_30124_GPI_G6_misf_G4 [endoplasmic reticulum] | several | - | - | -
KLMA_60037_GPI_GPI transfer using sugar and lipid dispatched from misfolded GPI protein_GPIR_complex | 6-O-2-O-alpha-D-mannosyl-(1-2)-{alpha-D-mannosyl-2-O-((2-aminoethyl)phosphoryl)-(1-2)-alpha-D-mannosyl-(1-6)-2-O-((2-aminoethyl)phosphoryl)-alpha-D-mannosyl-(1-4)-alpha-D-glucosaminyl}-O-inositol-P-ceramide C (C26) [endoplasmic reticulum] + KLMA_60037 [endoplasmic reticulum] → H2O[endoplasmic reticulum] + KLMA_60037_GPI_G6 [endoplasmic reticulum] | several | - | - | -
KLMA_60037_GPI_G6_ERNG_NG_OSTC_complex ER N-glycosylation | 7 Glucose(3)Mannose(9)GlucoseNAc(2)-PP-dolichol [endoplasmic reticulum] + KLMA_60037_GPI_G6 [endoplasmic reticulum] → 7 dolichyl phosphate[endoplasmic reticulum] + KLMA_60037_GPI_G6_G3M9 [endoplasmic reticulum] | several | - | - | -
KLMA_60037_GPI_G6_ERNG_FLI_NG_Cwh41p_complex ER Glycan trimming I | 7 H2O[endoplasmic reticulum] + KLMA_60037_GPI_G6_G3M9 [endoplasmic reticulum] → 7 D-glucose[endoplasmic reticulum] + KLMA_60037_GPI_G6_G2M9 [endoplasmic reticulum] | several | - | - | -
KLMA_60037_GPI_G6_ERNG_FLII_NG_Rot2p_complex ER Glycan trimming II | 7 H2O[endoplasmic reticulum] + KLMA_60037_GPI_G6_G2M9 [endoplasmic reticulum] → 7 D-glucose[endoplasmic reticulum] + KLMA_60037_GPI_G6_G1M9 [endoplasmic reticulum] | several | - | - | -
KLMA_60037_GPI_G6_ERNG_FLIII_NG_Rot2p_complex ER Glycan trimming III | 7 H2O[endoplasmic reticulum] + KLMA_60037_GPI_G6_G1M9 [endoplasmic reticulum] → 7 D-glucose[endoplasmic reticulum] + KLMA_60037_GPI_G6_M9 [endoplasmic reticulum] | several | - | - | -
KLMA_60037_GPI_G6_ERNG_FLIV_NG_Mns1p_complex ER demanosylation I | 7 H2O[endoplasmic reticulum] + KLMA_60037_GPI_G6_M9 [endoplasmic reticulum] → 7 D-mannose [endoplasmic reticulum] + KLMA_60037_GPI_G6_M8 [endoplasmic reticulum] | several | - | - | -
KLMA_60037_GPI_G6_M8_COPII_GPI_ERGL1C_sec_Sec12p_Sar1p_Sec23p_Sec24p_Emp24p_Erp1p_Erp2p_Erv25p_Bos1p_Bet1p_complex Pre budding complex forming for GPI-anchored proteins | H2O[endoplasmic reticulum] + GTP [endoplasmic reticulum] + KLMA_60037_GPI_G6_M8 [endoplasmic reticulum] → H+[endoplasmic reticulum] + GDP [endoplasmic reticulum] + phosphate [endoplasmic reticulum] + KLMA_60037_GPI_G6_M8_GPI_G1_COP [endoplasmic reticulum] | several | - | - | -
KLMA_60037_GPI_G6_M8_COPII_GPI_ERGLB_Sec13p_Sec31p_Sec16p_Sed4p_Sec5p_Sec17p COPII formation | KLMA_60037_GPI_G6_M8_GPI_G1_COP [endoplasmic reticulum] → KLMA 60037 GPI G6 M8 GPI G2 COP [cytoplasm] | several | - | - | -
KLMA_60037_GPI_G6_M8_COPII_GPI_ERGLB_Ypt1p_Uso1p_bug1p_Bet3p_Bet5p_Trs20p_Trs23p_Trs31p_Trs33p COPII fusion | H2O [cytoplasm] + GTP [cytoplasm] + KLMA 60037 GPI G6 M8 GPI G2 COP [cytoplasm] → H+ [cytoplasm] + phosphate [cytoplasm] + GDP [cytoplasm] + KLMA 60037 GPI G6 M8[Golgi] [Golgi] | several | - | - | -
KLMA 60037 GPI G6 M9 ERAD misfold sec Kar2p complex | 56 H2O[endoplasmic reticulum] + 56 ATP [endoplasmic reticulum] + KLMA_60037_GPI_G6_M9 [endoplasmic reticulum] → 56 H+[endoplasmic reticulum] + 56 phosphate [endoplasmic reticulum] + 56 ADP [endoplasmic reticulum] + KLMA_60037_GPI_G6_M9_misf [endoplasmic reticulum] | several | - | - | -
KLMA 30124 GPI G6 cycle accumulation sec acc kar2p complex | 50 H2O[endoplasmic reticulum] + 50 ATP [endoplasmic reticulum] + KLMA_30124_GPI_G6_misf2 [endoplasmic reticulum] → 50 H+[endoplasmic reticulum] + 50 phosphate [endoplasmic reticulum] + 50 ADP [endoplasmic reticulum] + KLMA_30124_GPI_G6_misfolding_acc [endoplasmic reticulum] | several | - | - | -
KLMA_30152_ERNG_FLI_NG_Cwh41p_complex ER Glycan trimming I | 3 H2O[endoplasmic reticulum] + KLMA_30152_G3M9 [endoplasmic reticulum] → 3 D-glucose[endoplasmic reticulum] + KLMA_30152_G2M9 [endoplasmic reticulum] | several | - | - | -
KLMA_30152_ERNG_FLII_NG_Rot2p_complex ER Glycan trimming II | 3 H2O[endoplasmic reticulum] + KLMA_30152_G2M9 [endoplasmic reticulum] → 3 D-glucose[endoplasmic reticulum] + KLMA_30152_G1M9 [endoplasmic reticulum] | several | - | - | -
KLMA_30152_ERNG_FLIII_NG_Rot2p_complex ER Glycan trimming III | 3 H2O[endoplasmic reticulum] + KLMA_30152_G1M9 [endoplasmic reticulum] → 3 D-glucose[endoplasmic reticulum] + KLMA_30152_M9 [endoplasmic reticulum] | several | - | - | -
KLMA_30152_ERNG_FLIV_NG_Mns1p_complex ER demanosylation I | 3 H2O[endoplasmic reticulum] + KLMA_30152_M9 [endoplasmic reticulum] → 3 D-mannose [endoplasmic reticulum] + KLMA_30152_M8 [endoplasmic reticulum] | several | - | - | -
KLMA_30152_M8_s_COPII_normal_ERGL1A_sec_Sec12p_Sar1p_Sec23p_Sec24p_Erv29p_Bet1p_Bos1p_complex Pre budding complex forming for soluble proteins | H2O[endoplasmic reticulum] + GTP [endoplasmic reticulum] + KLMA_30152_M8 [endoplasmic reticulum] → H+[endoplasmic reticulum] + GDP [endoplasmic reticulum] + phosphate [endoplasmic reticulum] + KLMA_30152_M8_COP_coated [endoplasmic reticulum] | several | - | - | -
KLMA_30152_M8_COPII_common_ERGLA_Sec12p_Sar1p_Sec23p_Sec24p_Erv29p COPII formation | KLMA_30152_M8_COP_coated [endoplasmic reticulum] → KLMA 30152 M8 COP coated [cytoplasm] | several | - | - | -
KLMA_30152_M8_COPII_common_ERGLA_Ypt1p_Uso1p_bug1p_Bet3p_Bet5p_Trs20p_Trs23p_Trs31p_Trs33p COPII fusion | H2O [cytoplasm] + GTP [cytoplasm] + KLMA 30152 M8 COP coated [cytoplasm] → H+ [cytoplasm] + phosphate [cytoplasm] + GDP [cytoplasm] + KLMA 30152 M8[Golgi] [Golgi] | several | - | - | -
KLMA 30152 M9 ERAD misfold sec Kar2p complex | 17 H2O[endoplasmic reticulum] + 17 ATP [endoplasmic reticulum] + KLMA_30152_M9 [endoplasmic reticulum] → 17 H+[endoplasmic reticulum] + 17 phosphate [endoplasmic reticulum] + 17 ADP [endoplasmic reticulum] + KLMA_30152_M9_misf [endoplasmic reticulum] | several | - | - | -
KLMA_30152_M9_ER demanosylation_s_ERAD3A_sec_Mns1p_complex | 3 H2O[endoplasmic reticulum] + KLMA_30152_M9_misf_G1 [endoplasmic reticulum] → 3 D-mannose [endoplasmic reticulum] + KLMA_30152_M9_misf_G2 [endoplasmic reticulum] | several | - | - | -
KLMA_30152_M9_ERNG_FL_NG_Htm1p_Pdi1P complex ER demanosylation | 3 H2O[endoplasmic reticulum] + KLMA_30152_M9_misf_G2 [endoplasmic reticulum] → 3 D-mannose [endoplasmic reticulum] + KLMA_30152_M9_misf_G3 [endoplasmic reticulum] | several | - | - | -
KLMA 30152 M9 cycle accumulation sec acc kar2p complex | 170 H2O[endoplasmic reticulum] + 170 ATP [endoplasmic reticulum] + KLMA_30152_M9_misf2 [endoplasmic reticulum] → 170 H+[endoplasmic reticulum] + 170 phosphate [endoplasmic reticulum] + 170 ADP [endoplasmic reticulum] + KLMA_30152_M9_misfolding_acc [endoplasmic reticulum] | several | - | - | -
KLMA 30155 ERAD misfold sec Kar2p complex | 14 H2O[endoplasmic reticulum] + 14 ATP [endoplasmic reticulum] + KLMA_30155 [endoplasmic reticulum] → 14 H+[endoplasmic reticulum] + 14 phosphate [endoplasmic reticulum] + 14 ADP [endoplasmic reticulum] + KLMA_30155_misf [endoplasmic reticulum] | several | - | - | -
KLMA 30155 cycle accumulation sec acc kar2p complex | 140 H2O[endoplasmic reticulum] + 140 ATP [endoplasmic reticulum] + KLMA_30155_misf2 [endoplasmic reticulum] → 140 H+[endoplasmic reticulum] + 140 phosphate [endoplasmic reticulum] + 140 ADP [endoplasmic reticulum] + KLMA_30155_misfolding_acc [endoplasmic reticulum] | several | - | - | -
KLMA_30155_s_COPII_normal_ERGL1A_sec_Sec12p_Sar1p_Sec23p_Sec24p_Erv29p_Bet1p_Bos1p_complex Pre budding complex forming for soluble proteins | H2O[endoplasmic reticulum] + GTP [endoplasmic reticulum] + KLMA_30155 [endoplasmic reticulum] → H+[endoplasmic reticulum] + GDP [endoplasmic reticulum] + phosphate [endoplasmic reticulum] + KLMA_30155_COP_coated [endoplasmic reticulum] | several | - | - | -
KLMA_30155_COPII_common_ERGLA_Sec12p_Sar1p_Sec23p_Sec24p_Erv29p COPII formation | KLMA_30155_COP_coated [endoplasmic reticulum] → KLMA 30155 COP coated [cytoplasm] | several | - | - | -
KLMA_30155_COPII_common_ERGLA_Ypt1p_Uso1p_bug1p_Bet3p_Bet5p_Trs20p_Trs23p_Trs31p_Trs33p COPII fusion | H2O [cytoplasm] + GTP [cytoplasm] + KLMA 30155 COP coated [cytoplasm] → H+ [cytoplasm] + phosphate [cytoplasm] + GDP [cytoplasm] + KLMA_30155[Golgi] [Golgi] | several | - | - | -
KLMA 30158 ERAD misfold sec Kar2p complex | 5 H2O[endoplasmic reticulum] + 5 ATP [endoplasmic reticulum] + KLMA_30158 [endoplasmic reticulum] → 5 H+[endoplasmic reticulum] + 5 phosphate [endoplasmic reticulum] + 5 ADP [endoplasmic reticulum] + KLMA_30158_misf [endoplasmic reticulum] | several | - | - | -
KLMA 30158 cycle accumulation sec acc kar2p complex | 50 H2O[endoplasmic reticulum] + 50 ATP [endoplasmic reticulum] + KLMA_30158_misf2 [endoplasmic reticulum] → 50 H+[endoplasmic reticulum] + 50 phosphate [endoplasmic reticulum] + 50 ADP [endoplasmic reticulum] + KLMA_30158_misfolding_acc [endoplasmic reticulum] | several | - | - | -
KLMA_30158_COPII_TransM_ERGL1B_sec_Sec12p_Sar1p_Sec23p_Sec24p_Bet1p_Bos1p_complex Pre budding complex forming for soluble proteins | H2O[endoplasmic reticulum] + GTP [endoplasmic reticulum] + KLMA_30158 [endoplasmic reticulum] → H+[endoplasmic reticulum] + GDP [endoplasmic reticulum] + phosphate [endoplasmic reticulum] + KLMA_30158_COP_coated [endoplasmic reticulum] | several | - | - | -
KLMA_30158_COPII_common_ERGLA_Sec12p_Sar1p_Sec23p_Sec24p_Erv29p COPII formation | KLMA_30158_COP_coated [endoplasmic reticulum] → KLMA 30158 COP coated [cytoplasm] | several | - | - | -
KLMA_30158_COPII_common_ERGLA_Ypt1p_Uso1p_bug1p_Bet3p_Bet5p_Trs20p_Trs23p_Trs31p_Trs33p COPII fusion | H2O [cytoplasm] + GTP [cytoplasm] + KLMA 30158 COP coated [cytoplasm] → H+ [cytoplasm] + phosphate [cytoplasm] + GDP [cytoplasm] + KLMA_30158[Golgi] [Golgi] | several | - | - | -
KLMA_30164_GPI_removal of the unsaturated acyl chain at the sn-2 position of diacylglycerol to form lyso-GPI_Per1p | H2O[endoplasmic reticulum] + KLMA_30164_GPI_G2 [endoplasmic reticulum] → oleate [endoplasmic reticulum] + KLMA_30164_GPI_G3 [endoplasmic reticulum] | several | - | - | -
KLMA_30164_GPI_C26 saturated acyl chain is transferred to the sn-2 position_Gup1p | hexacosanoyl-CoA [endoplasmic reticulum] + KLMA_30164_GPI_G3 [endoplasmic reticulum] → H+[endoplasmic reticulum] + coenzyme A[endoplasmic reticulum] + KLMA_30164_GPI_G4 [endoplasmic reticulum] | several | - | - | -
KLMA_30164_GPI_the lipid moiety is further changed to ceramide consisting of PHS with a hydroxy-C26 fatty acid_Cwh43p_Gpi7p_Mcd4p_complex | ceramide-3(C26) [endoplasmic reticulum] + KLMA_30164_GPI_G4 [endoplasmic reticulum] → 1,2-diacyl-sn-glycerol[endoplasmic reticulum] + KLMA_30164_GPI_G5 [endoplasmic reticulum] | several | - | - | -
KLMA_30164_GPI_removes a PEtN on the second mannose_Ted1p | H2O[endoplasmic reticulum] + KLMA_30164_GPI_G5 [endoplasmic reticulum] → O-phosphoethanolamine [endoplasmic reticulum] + KLMA_30164_GPI_G6 [endoplasmic reticulum] | several | - | - | -
KLMA_30164_GPI_G6_M9_ER demanosylation_s_ERAD3A_sec_Mns1p_complex | 2 H2O[endoplasmic reticulum] + KLMA_30164_GPI_G6_M9_misf_G1 [endoplasmic reticulum] → 2 D-mannose [endoplasmic reticulum] + KLMA_30164_GPI_G6_M9_misf_G2 [endoplasmic reticulum] | several | - | - | -
KLMA_30164_GPI_G6_M9_ERNG_FL_NG_Htm1p_Pdi1P complex ER demanosylation | 2 H2O[endoplasmic reticulum] + KLMA_30164_GPI_G6_M9_misf_G2 [endoplasmic reticulum] → 2 D-mannose [endoplasmic reticulum] + KLMA_30164_GPI_G6_M9_misf_G3 [endoplasmic reticulum] | several | - | - | -
KLMA 30164 GPI G6 M9 GPImisfoldII | H2O[endoplasmic reticulum] + KLMA_30164_GPI_G6_M9_misf_G3 [endoplasmic reticulum] → 6-O-2-O-alpha-D-mannosyl-(1-2)-{alpha-D-mannosyl-2-O-((2-aminoethyl)phosphoryl)-(1-2)-alpha-D-mannosyl-(1-6)-2-O-((2-aminoethyl)phosphoryl)-alpha-D-mannosyl-(1-4)-alpha-D-glucosaminyl}-O-inositol-P-ceramide C (C26) [endoplasmic reticulum] + KLMA_30164_GPI_G6_M9_misf_G4 [endoplasmic reticulum] | several | - | - | -
KLMA_60281_GPI_GPI transfer using sugar and lipid dispatched from misfolded GPI protein_GPIR_complex | 6-O-2-O-alpha-D-mannosyl-(1-2)-{alpha-D-mannosyl-2-O-((2-aminoethyl)phosphoryl)-(1-2)-alpha-D-mannosyl-(1-6)-2-O-((2-aminoethyl)phosphoryl)-alpha-D-mannosyl-(1-4)-alpha-D-glucosaminyl}-O-inositol-P-ceramide C (C26) [endoplasmic reticulum] + KLMA_60281 [endoplasmic reticulum] → H2O[endoplasmic reticulum] + KLMA_60281_GPI_G6 [endoplasmic reticulum] | several | - | - | -
KLMA_60281_GPI_G6_ERNG_NG_OSTC_complex ER N-glycosylation | Glucose(3)Mannose(9)GlucoseNAc(2)-PP-dolichol [endoplasmic reticulum] + KLMA_60281_GPI_G6 [endoplasmic reticulum] → dolichyl phosphate[endoplasmic reticulum] + KLMA_60281_GPI_G6_G3M9 [endoplasmic reticulum] | several | - | - | -
KLMA_60281_GPI_G6_ERNG_FLI_NG_Cwh41p_complex ER Glycan trimming I | H2O[endoplasmic reticulum] + KLMA_60281_GPI_G6_G3M9 [endoplasmic reticulum] → D-glucose[endoplasmic reticulum] + KLMA_60281_GPI_G6_G2M9 [endoplasmic reticulum] | several | - | - | -
KLMA_60281_GPI_G6_ERNG_FLII_NG_Rot2p_complex ER Glycan trimming II | H2O[endoplasmic reticulum] + KLMA_60281_GPI_G6_G2M9 [endoplasmic reticulum] → D-glucose[endoplasmic reticulum] + KLMA_60281_GPI_G6_G1M9 [endoplasmic reticulum] | several | - | - | -
KLMA_60281_GPI_G6_ERNG_FLIII_NG_Rot2p_complex ER Glycan trimming III | H2O[endoplasmic reticulum] + KLMA_60281_GPI_G6_G1M9 [endoplasmic reticulum] → D-glucose[endoplasmic reticulum] + KLMA_60281_GPI_G6_M9 [endoplasmic reticulum] | several | - | - | -
KLMA_60281_GPI_G6_ERNG_FLIV_NG_Mns1p_complex ER demanosylation I | H2O[endoplasmic reticulum] + KLMA_60281_GPI_G6_M9 [endoplasmic reticulum] → D-mannose [endoplasmic reticulum] + KLMA_60281_GPI_G6_M8 [endoplasmic reticulum] | several | - | - | -
KLMA_60281_GPI_G6_M8_COPII_GPI_ERGL1C_sec_Sec12p_Sar1p_Sec23p_Sec24p_Emp24p_Erp1p_Erp2p_Erv25p_Bos1p_Bet1p_complex Pre budding complex forming for GPI-anchored proteins | H2O[endoplasmic reticulum] + GTP [endoplasmic reticulum] + KLMA_60281_GPI_G6_M8 [endoplasmic reticulum] → H+[endoplasmic reticulum] + GDP [endoplasmic reticulum] + phosphate [endoplasmic reticulum] + KLMA_60281_GPI_G6_M8_GPI_G1_COP [endoplasmic reticulum] | several | - | - | -
KLMA_60281_GPI_G6_M8_COPII_GPI_ERGLB_Sec13p_Sec31p_Sec16p_Sed4p_Sec5p_Sec17p COPII formation | KLMA_60281_GPI_G6_M8_GPI_G1_COP [endoplasmic reticulum] → KLMA 60281 GPI G6 M8 GPI G2 COP [cytoplasm] | several | - | - | -
KLMA_60281_GPI_G6_M8_COPII_GPI_ERGLB_Ypt1p_Uso1p_bug1p_Bet3p_Bet5p_Trs20p_Trs23p_Trs31p_Trs33p COPII fusion | H2O [cytoplasm] + GTP [cytoplasm] + KLMA 60281 GPI G6 M8 GPI G2 COP [cytoplasm] → H+ [cytoplasm] + phosphate [cytoplasm] + GDP [cytoplasm] + KLMA 60281 GPI G6 M8[Golgi] [Golgi] | several | - | - | -
KLMA 60281 GPI G6 M9 ERAD misfold sec Kar2p complex | 10 H2O[endoplasmic reticulum] + 10 ATP [endoplasmic reticulum] + KLMA_60281_GPI_G6_M9 [endoplasmic reticulum] → 10 H+[endoplasmic reticulum] + 10 phosphate [endoplasmic reticulum] + 10 ADP [endoplasmic reticulum] + KLMA_60281_GPI_G6_M9_misf [endoplasmic reticulum] | several | - | - | -
KLMA 30164 GPI G6 M9 cycle accumulation sec acc kar2p complex | 110 H2O[endoplasmic reticulum] + 110 ATP [endoplasmic reticulum] + KLMA_30164_GPI_G6_M9_misf2 [endoplasmic reticulum] → 110 H+[endoplasmic reticulum] + 110 phosphate [endoplasmic reticulum] + 110 ADP [endoplasmic reticulum] + KLMA_30164_GPI_G6_M9_misfolding_acc [endoplasmic reticulum] | several | - | - | -
KLMA_30194_ERNG_FLI_NG_Cwh41p_complex ER Glycan trimming I | 6 H2O[endoplasmic reticulum] + KLMA_30194_G3M9 [endoplasmic reticulum] → 6 D-glucose[endoplasmic reticulum] + KLMA_30194_G2M9 [endoplasmic reticulum] | several | - | - | -
KLMA_30194_ERNG_FLII_NG_Rot2p_complex ER Glycan trimming II | 6 H2O[endoplasmic reticulum] + KLMA_30194_G2M9 [endoplasmic reticulum] → 6 D-glucose[endoplasmic reticulum] + KLMA_30194_G1M9 [endoplasmic reticulum] | several | - | - | -
KLMA_30194_ERNG_FLIII_NG_Rot2p_complex ER Glycan trimming III | 6 H2O[endoplasmic reticulum] + KLMA_30194_G1M9 [endoplasmic reticulum] → 6 D-glucose[endoplasmic reticulum] + KLMA_30194_M9 [endoplasmic reticulum] | several | - | - | -
KLMA_30194_ERNG_FLIV_NG_Mns1p_complex ER demanosylation I | 6 H2O[endoplasmic reticulum] + KLMA_30194_M9 [endoplasmic reticulum] → 6 D-mannose [endoplasmic reticulum] + KLMA_30194_M8 [endoplasmic reticulum] | several | - | - | -
KLMA_30194_M8_COPII_TransM_ERGL1B_sec_Sec12p_Sar1p_Sec23p_Sec24p_Bet1p_Bos1p_complex Pre budding complex forming for soluble proteins | H2O[endoplasmic reticulum] + GTP [endoplasmic reticulum] + KLMA_30194_M8 [endoplasmic reticulum] → H+[endoplasmic reticulum] + GDP [endoplasmic reticulum] + phosphate [endoplasmic reticulum] + KLMA_30194_M8_COP_coated [endoplasmic reticulum] | several | - | - | -
KLMA_30194_M8_COPII_common_ERGLA_Sec12p_Sar1p_Sec23p_Sec24p_Erv29p COPII formation | KLMA_30194_M8_COP_coated [endoplasmic reticulum] → KLMA 30194 M8 COP coated [cytoplasm] | several | - | - | -
KLMA_30194_M8_COPII_common_ERGLA_Ypt1p_Uso1p_bug1p_Bet3p_Bet5p_Trs20p_Trs23p_Trs31p_Trs33p COPII fusion | H2O [cytoplasm] + GTP [cytoplasm] + KLMA 30194 M8 COP coated [cytoplasm] → H+ [cytoplasm] + phosphate [cytoplasm] + GDP [cytoplasm] + KLMA 30194 M8[Golgi] [Golgi] | several | - | - | -
KLMA 30194 M9 ERAD misfold sec Kar2p complex | 23 H2O[endoplasmic reticulum] + 23 ATP [endoplasmic reticulum] + KLMA_30194_M9 [endoplasmic reticulum] → 23 H+[endoplasmic reticulum] + 23 phosphate [endoplasmic reticulum] + 23 ADP [endoplasmic reticulum] + KLMA_30194_M9_misf [endoplasmic reticulum] | several | - | - | -
KLMA_30194_M9_ER demanosylation_s_ERAD3A_sec_Mns1p_complex | 6 H2O[endoplasmic reticulum] + KLMA_30194_M9_misf_G1 [endoplasmic reticulum] → 6 D-mannose [endoplasmic reticulum] + KLMA_30194_M9_misf_G2 [endoplasmic reticulum] | several | - | - | -
KLMA_30194_M9_ERNG_FL_NG_Htm1p_Pdi1P complex ER demanosylation | 6 H2O[endoplasmic reticulum] + KLMA_30194_M9_misf_G2 [endoplasmic reticulum] → 6 D-mannose [endoplasmic reticulum] + KLMA_30194_M9_misf_G3 [endoplasmic reticulum] | several | - | - | -
KLMA 30194 M9 cycle accumulation sec acc kar2p complex | 230 H2O[endoplasmic reticulum] + 230 ATP [endoplasmic reticulum] + KLMA_30194_M9_misf2 [endoplasmic reticulum] → 230 H+[endoplasmic reticulum] + 230 phosphate [endoplasmic reticulum] + 230 ADP [endoplasmic reticulum] + KLMA_30194_M9_misfolding_acc [endoplasmic reticulum] | several | - | - | -
KLMA_30204_ERNG_FLI_NG_Cwh41p_complex ER Glycan trimming I | H2O[endoplasmic reticulum] + KLMA_30204_G3M9 [endoplasmic reticulum] → D-glucose[endoplasmic reticulum] + KLMA_30204_G2M9 [endoplasmic reticulum] | several | - | - | -
KLMA_30204_ERNG_FLII_NG_Rot2p_complex ER Glycan trimming II | H2O[endoplasmic reticulum] + KLMA_30204_G2M9 [endoplasmic reticulum] → D-glucose[endoplasmic reticulum] + KLMA_30204_G1M9 [endoplasmic reticulum] | several | - | - | -
KLMA_30204_ERNG_FLIII_NG_Rot2p_complex ER Glycan trimming III | H2O[endoplasmic reticulum] + KLMA_30204_G1M9 [endoplasmic reticulum] → D-glucose[endoplasmic reticulum] + KLMA_30204_M9 [endoplasmic reticulum] | several | - | - | -
KLMA_30204_ERNG_FLIV_NG_Mns1p_complex ER demanosylation I | H2O[endoplasmic reticulum] + KLMA_30204_M9 [endoplasmic reticulum] → D-mannose [endoplasmic reticulum] + KLMA_30204_M8 [endoplasmic reticulum] | several | - | - | -
KLMA_30204_M8_COPII_TransM_ERGL1B_sec_Sec12p_Sar1p_Sec23p_Sec24p_Bet1p_Bos1p_complex Pre budding complex forming for soluble proteins | H2O[endoplasmic reticulum] + GTP [endoplasmic reticulum] + KLMA_30204_M8 [endoplasmic reticulum] → H+[endoplasmic reticulum] + GDP [endoplasmic reticulum] + phosphate [endoplasmic reticulum] + KLMA_30204_M8_COP_coated [endoplasmic reticulum] | several | - | - | -
KLMA_30204_M8_COPII_common_ERGLA_Sec12p_Sar1p_Sec23p_Sec24p_Erv29p COPII formation | KLMA_30204_M8_COP_coated [endoplasmic reticulum] → KLMA 30204 M8 COP coated [cytoplasm] | several | - | - | -
KLMA_30204_M8_COPII_common_ERGLA_Ypt1p_Uso1p_bug1p_Bet3p_Bet5p_Trs20p_Trs23p_Trs31p_Trs33p COPII fusion | H2O [cytoplasm] + GTP [cytoplasm] + KLMA 30204 M8 COP coated [cytoplasm] → H+ [cytoplasm] + phosphate [cytoplasm] + GDP [cytoplasm] + KLMA 30204 M8[Golgi] [Golgi] | several | - | - | -
KLMA 30204 M9 ERAD misfold sec Kar2p complex | 13 H2O[endoplasmic reticulum] + 13 ATP [endoplasmic reticulum] + KLMA_30204_M9 [endoplasmic reticulum] → 13 H+[endoplasmic reticulum] + 13 phosphate [endoplasmic reticulum] + 13 ADP [endoplasmic reticulum] + KLMA_30204_M9_misf [endoplasmic reticulum] | several | - | - | -
KLMA_30204_M9_ER demanosylation_s_ERAD3A_sec_Mns1p_complex | H2O[endoplasmic reticulum] + KLMA_30204_M9_misf_G1 [endoplasmic reticulum] → D-mannose [endoplasmic reticulum] + KLMA_30204_M9_misf_G2 [endoplasmic reticulum] | several | - | - | -
KLMA_30204_M9_ERNG_FL_NG_Htm1p_Pdi1P complex ER demanosylation | H2O[endoplasmic reticulum] + KLMA_30204_M9_misf_G2 [endoplasmic reticulum] → D-mannose [endoplasmic reticulum] + KLMA_30204_M9_misf_G3 [endoplasmic reticulum] | several | - | - | -
KLMA 30204 M9 cycle accumulation sec acc kar2p complex | 130 H2O[endoplasmic reticulum] + 130 ATP [endoplasmic reticulum] + KLMA_30204_M9_misf2 [endoplasmic reticulum] → 130 H+[endoplasmic reticulum] + 130 phosphate [endoplasmic reticulum] + 130 ADP [endoplasmic reticulum] + KLMA_30204_M9_misfolding_acc [endoplasmic reticulum] | several | - | - | -
KLMA 30208 ERAD misfold sec Kar2p complex | 3 H2O[endoplasmic reticulum] + 3 ATP [endoplasmic reticulum] + KLMA_30208 [endoplasmic reticulum] → 3 H+[endoplasmic reticulum] + 3 phosphate [endoplasmic reticulum] + 3 ADP [endoplasmic reticulum] + KLMA_30208_misf [endoplasmic reticulum] | several | - | - | -
KLMA 30208 cycle accumulation sec acc kar2p complex | 30 H2O[endoplasmic reticulum] + 30 ATP [endoplasmic reticulum] + KLMA_30208_misf2 [endoplasmic reticulum] → 30 H+[endoplasmic reticulum] + 30 phosphate [endoplasmic reticulum] + 30 ADP [endoplasmic reticulum] + KLMA_30208_misfolding_acc [endoplasmic reticulum] | several | - | - | -
KLMA_30208_COPII_TransM_ERGL1B_sec_Sec12p_Sar1p_Sec23p_Sec24p_Bet1p_Bos1p_complex Pre budding complex forming for soluble proteins | H2O[endoplasmic reticulum] + GTP [endoplasmic reticulum] + KLMA_30208 [endoplasmic reticulum] → H+[endoplasmic reticulum] + GDP [endoplasmic reticulum] + phosphate [endoplasmic reticulum] + KLMA_30208_COP_coated [endoplasmic reticulum] | several | - | - | -
KLMA_30208_COPII_common_ERGLA_Sec12p_Sar1p_Sec23p_Sec24p_Erv29p COPII formation | KLMA_30208_COP_coated [endoplasmic reticulum] → KLMA 30208 COP coated [cytoplasm] | several | - | - | -
KLMA_30208_COPII_common_ERGLA_Ypt1p_Uso1p_bug1p_Bet3p_Bet5p_Trs20p_Trs23p_Trs31p_Trs33p COPII fusion | H2O [cytoplasm] + GTP [cytoplasm] + KLMA 30208 COP coated [cytoplasm] → H+ [cytoplasm] + phosphate [cytoplasm] + GDP [cytoplasm] + KLMA_30208[Golgi] [Golgi] | several | - | - | -
KLMA 30221 ERAD misfold sec Kar2p complex | 13 H2O[endoplasmic reticulum] + 13 ATP [endoplasmic reticulum] + KLMA_30221 [endoplasmic reticulum] → 13 H+[endoplasmic reticulum] + 13 phosphate [endoplasmic reticulum] + 13 ADP [endoplasmic reticulum] + KLMA_30221_misf [endoplasmic reticulum] | several | - | - | -
KLMA 30221 cycle accumulation sec acc kar2p complex | 130 H2O[endoplasmic reticulum] + 130 ATP [endoplasmic reticulum] + KLMA_30221_misf2 [endoplasmic reticulum] → 130 H+[endoplasmic reticulum] + 130 phosphate [endoplasmic reticulum] + 130 ADP [endoplasmic reticulum] + KLMA_30221_misfolding_acc [endoplasmic reticulum] | several | - | - | -
KLMA_30221_COPII_TransM_ERGL1B_sec_Sec12p_Sar1p_Sec23p_Sec24p_Bet1p_Bos1p_complex Pre budding complex forming for soluble proteins | H2O[endoplasmic reticulum] + GTP [endoplasmic reticulum] + KLMA_30221 [endoplasmic reticulum] → H+[endoplasmic reticulum] + GDP [endoplasmic reticulum] + phosphate [endoplasmic reticulum] + KLMA_30221_COP_coated [endoplasmic reticulum] | several | - | - | -
KLMA_30221_COPII_common_ERGLA_Sec12p_Sar1p_Sec23p_Sec24p_Erv29p COPII formation | KLMA_30221_COP_coated [endoplasmic reticulum] → KLMA 30221 COP coated [cytoplasm] | several | - | - | -
KLMA_30221_COPII_common_ERGLA_Ypt1p_Uso1p_bug1p_Bet3p_Bet5p_Trs20p_Trs23p_Trs31p_Trs33p COPII fusion | H2O [cytoplasm] + GTP [cytoplasm] + KLMA 30221 COP coated [cytoplasm] → H+ [cytoplasm] + phosphate [cytoplasm] + GDP [cytoplasm] + KLMA_30221[Golgi] [Golgi] | several | - | - | -
KLMA_30233_ERNG_FLI_NG_Cwh41p_complex ER Glycan trimming I | 3 H2O[endoplasmic reticulum] + KLMA_30233_G3M9 [endoplasmic reticulum] → 3 D-glucose[endoplasmic reticulum] + KLMA_30233_G2M9 [endoplasmic reticulum] | several | - | - | -
KLMA_30233_ERNG_FLII_NG_Rot2p_complex ER Glycan trimming II | 3 H2O[endoplasmic reticulum] + KLMA_30233_G2M9 [endoplasmic reticulum] → 3 D-glucose[endoplasmic reticulum] + KLMA_30233_G1M9 [endoplasmic reticulum] | several | - | - | -
KLMA_30233_ERNG_FLIII_NG_Rot2p_complex ER Glycan trimming III | 3 H2O[endoplasmic reticulum] + KLMA_30233_G1M9 [endoplasmic reticulum] → 3 D-glucose[endoplasmic reticulum] + KLMA_30233_M9 [endoplasmic reticulum] | several | - | - | -
KLMA_30233_ERNG_FLIV_NG_Mns1p_complex ER demanosylation I | 3 H2O[endoplasmic reticulum] + KLMA_30233_M9 [endoplasmic reticulum] → 3 D-mannose [endoplasmic reticulum] + KLMA_30233_M8 [endoplasmic reticulum] | several | - | - | -
KLMA_30233_M8_COPII_TransM_ERGL1B_sec_Sec12p_Sar1p_Sec23p_Sec24p_Bet1p_Bos1p_complex Pre budding complex forming for soluble proteins | H2O[endoplasmic reticulum] + GTP [endoplasmic reticulum] + KLMA_30233_M8 [endoplasmic reticulum] → H+[endoplasmic reticulum] + GDP [endoplasmic reticulum] + phosphate [endoplasmic reticulum] + KLMA_30233_M8_COP_coated [endoplasmic reticulum] | several | - | - | -
KLMA_30233_M8_COPII_common_ERGLA_Sec12p_Sar1p_Sec23p_Sec24p_Erv29p COPII formation | KLMA_30233_M8_COP_coated [endoplasmic reticulum] → KLMA 30233 M8 COP coated [cytoplasm] | several | - | - | -
KLMA_30233_M8_COPII_common_ERGLA_Ypt1p_Uso1p_bug1p_Bet3p_Bet5p_Trs20p_Trs23p_Trs31p_Trs33p COPII fusion | H2O [cytoplasm] + GTP [cytoplasm] + KLMA 30233 M8 COP coated [cytoplasm] → H+ [cytoplasm] + phosphate [cytoplasm] + GDP [cytoplasm] + KLMA 30233 M8[Golgi] [Golgi] | several | - | - | -
KLMA 30233 M9 ERAD misfold sec Kar2p complex | 19 H2O[endoplasmic reticulum] + 19 ATP [endoplasmic reticulum] + KLMA_30233_M9 [endoplasmic reticulum] → 19 H+[endoplasmic reticulum] + 19 phosphate [endoplasmic reticulum] + 19 ADP [endoplasmic reticulum] + KLMA_30233_M9_misf [endoplasmic reticulum] | several | - | - | -
KLMA_30233_M9_ER demanosylation_s_ERAD3A_sec_Mns1p_complex | 3 H2O[endoplasmic reticulum] + KLMA_30233_M9_misf_G1 [endoplasmic reticulum] → 3 D-mannose [endoplasmic reticulum] + KLMA_30233_M9_misf_G2 [endoplasmic reticulum] | several | - | - | -
KLMA_30233_M9_ERNG_FL_NG_Htm1p_Pdi1P complex ER demanosylation | 3 H2O[endoplasmic reticulum] + KLMA_30233_M9_misf_G2 [endoplasmic reticulum] → 3 D-mannose [endoplasmic reticulum] + KLMA_30233_M9_misf_G3 [endoplasmic reticulum] | several | - | - | -
KLMA 30233 M9 cycle accumulation sec acc kar2p complex | 190 H2O[endoplasmic reticulum] + 190 ATP [endoplasmic reticulum] + KLMA_30233_M9_misf2 [endoplasmic reticulum] → 190 H+[endoplasmic reticulum] + 190 phosphate [endoplasmic reticulum] + 190 ADP [endoplasmic reticulum] + KLMA_30233_M9_misfolding_acc [endoplasmic reticulum] | several | - | - | -
KLMA_30234_GPI_removal of the unsaturated acyl chain at the sn-2 position of diacylglycerol to form lyso-GPI_Per1p | H2O[endoplasmic reticulum] + KLMA_30234_GPI_G2 [endoplasmic reticulum] → oleate [endoplasmic reticulum] + KLMA_30234_GPI_G3 [endoplasmic reticulum] | several | - | - | -
KLMA_30234_GPI_C26 saturated acyl chain is transferred to the sn-2 position_Gup1p | hexacosanoyl-CoA [endoplasmic reticulum] + KLMA_30234_GPI_G3 [endoplasmic reticulum] → H+[endoplasmic reticulum] + coenzyme A[endoplasmic reticulum] + KLMA_30234_GPI_G4 [endoplasmic reticulum] | several | - | - | -
KLMA_30234_GPI_the lipid moiety is further changed to ceramide consisting of PHS with a hydroxy-C26 fatty acid_Cwh43p_Gpi7p_Mcd4p_complex | ceramide-3(C26) [endoplasmic reticulum] + KLMA_30234_GPI_G4 [endoplasmic reticulum] → 1,2-diacyl-sn-glycerol[endoplasmic reticulum] + KLMA_30234_GPI_G5 [endoplasmic reticulum] | several | - | - | -
KLMA_30234_GPI_removes a PEtN on the second mannose_Ted1p | H2O[endoplasmic reticulum] + KLMA_30234_GPI_G5 [endoplasmic reticulum] → O-phosphoethanolamine [endoplasmic reticulum] + KLMA_30234_GPI_G6 [endoplasmic reticulum] | several | - | - | -
KLMA_30234_GPI_G6_M9_ER demanosylation_s_ERAD3A_sec_Mns1p_complex | H2O[endoplasmic reticulum] + KLMA_30234_GPI_G6_M9_misf_G1 [endoplasmic reticulum] → D-mannose [endoplasmic reticulum] + KLMA_30234_GPI_G6_M9_misf_G2 [endoplasmic reticulum] | several | - | - | -
KLMA_30234_GPI_G6_M9_ERNG_FL_NG_Htm1p_Pdi1P complex ER demanosylation | H2O[endoplasmic reticulum] + KLMA_30234_GPI_G6_M9_misf_G2 [endoplasmic reticulum] → D-mannose [endoplasmic reticulum] + KLMA_30234_GPI_G6_M9_misf_G3 [endoplasmic reticulum] | several | - | - | -
KLMA 30234 GPI G6 M9 GPImisfoldII | H2O[endoplasmic reticulum] + KLMA_30234_GPI_G6_M9_misf_G3 [endoplasmic reticulum] → 6-O-2-O-alpha-D-mannosyl-(1-2)-{alpha-D-mannosyl-2-O-((2-aminoethyl)phosphoryl)-(1-2)-alpha-D-mannosyl-(1-6)-2-O-((2-aminoethyl)phosphoryl)-alpha-D-mannosyl-(1-4)-alpha-D-glucosaminyl}-O-inositol-P-ceramide C (C26) [endoplasmic reticulum] + KLMA_30234_GPI_G6_M9_misf_G4 [endoplasmic reticulum] | several | - | - | -
KLMA_60419_GPI_GPI transfer using sugar and lipid dispatched from misfolded GPI protein_GPIR_complex | 6-O-2-O-alpha-D-mannosyl-(1-2)-{alpha-D-mannosyl-2-O-((2-aminoethyl)phosphoryl)-(1-2)-alpha-D-mannosyl-(1-6)-2-O-((2-aminoethyl)phosphoryl)-alpha-D-mannosyl-(1-4)-alpha-D-glucosaminyl}-O-inositol-P-ceramide C (C26) [endoplasmic reticulum] + KLMA_60419 [endoplasmic reticulum] → H2O[endoplasmic reticulum] + KLMA_60419_GPI_G6 [endoplasmic reticulum] | several | - | - | -